De Novo Triacylglycerol Biosynthesis TG(14:1(9Z)/22:4(7Z,10Z,13Z,16Z)/22:2(13Z,16Z)) (SMP0021031, PW021906)

Organism: Homo sapiens
Category: Metabolite Pathway / Metabolic

Description:
A triglyceride (TG, triacylglycerol, TAG, or triacylglyceride) is an ester derived from glycerol and three fatty acids. Triglycerides are the main constituents of body fat in humans and other animals, as well as vegetable fat. They are also present in the blood to enable the bidirectional transference of adipose fat and blood glucose from the liver, and are a major component of human skin oils. (Wikipedia) De novo biosynthesis of triglycerides is also known as the phosphatidic acid pathway, and it is mainly associated with the liver and adipose tissue. All membrane-localized enzymes are coloured dark green in the image. First, dihydroxyacetone phosphate (or glycerone phosphate) from glycolysis is used by the cytosolic enzyme glycerol-3-phosphate dehydrogenase [NAD(+)] to synthesize sn-glycerol 3-phosphate. Second, the mitochondrial outer membrane enzyme glycerol-3-phosphate acyltransferase esterifies an acyl-group to the sn-1 position of sn-glycerol 3-phosphate to form 1-acyl-sn-glycerol 3-phosphate (lysophosphatidic acid or LPA). The next three steps are localized to the endoplasmic reticulum membrane. The enzyme 1-acyl-sn-glycerol-3-phosphate acyltransferase converts LPA into phosphatidic acid (1,2-diacyl-sn-glycerol 3-phosphate) by esterifying an acyl-group to the sn-2 position of the glycerol backbone. Next, magnesium-dependent phosphatidate phosphatase catalyzes the conversion of phosphatidic acid into diacylglycerol. Last, the enzyme diacylglycerol O-acyltransferase synthesizes triacylglycerol from diacylglycerol and a fatty acyl-CoA.

Reactions and transport:
1. NADH + Dihydroxyacetone phosphate + Hydrogen Ion => NAD + Glycerol 3-phosphate; enzyme: Glycerol-3-phosphate dehydrogenase [NAD(+)], cytoplasmic (GPD1)
2. Myristoleoyl-CoA + Glycerol 3-phosphate => Coenzyme A + LPA(14:1(9Z)/0:0); enzyme: Glycerol-3-phosphate acyltransferase 1, mitochondrial (GPAM)
3. LPA(14:1(9Z)/0:0) + Adrenoyl-CoA => Coenzyme A + PA(14:1(9Z)/22:4(7Z,10Z,13Z,16Z)); enzyme: 1-acyl-sn-glycerol-3-phosphate acyltransferase alpha (AGPAT1)
4. Water + PA(14:1(9Z)/22:4(7Z,10Z,13Z,16Z)) => DG(14:1(9Z)/22:4(7Z,10Z,13Z,16Z)/0:0) + Phosphate; enzyme: Phosphatidate phosphatase LPIN1 (LPIN1)
5. DG(14:1(9Z)/22:4(7Z,10Z,13Z,16Z)/0:0) + Docosadienoyl-CoA => Coenzyme A + TG(14:1(9Z)/22:4(7Z,10Z,13Z,16Z)/22:2(13Z,16Z)); enzyme: Diacylglycerol O-acyltransferase 1 (DGAT1)

Linked pathways:
Glycolysis via Dihydroxyacetone phosphate

Proteins:
Glycerol-3-phosphate acyltransferase 1, mitochondrial (GPAM, Q9HCL2); Glycerol-3-phosphate dehydrogenase [NAD(+)], cytoplasmic (GPD1, P21695); 1-acyl-sn-glycerol-3-phosphate acyltransferase alpha (AGPAT1, Q99943); Diacylglycerol O-acyltransferase 1 (DGAT1, O75907); Phosphatidate phosphatase LPIN1 (LPIN1, Q14693)

Metabolites:
Adrenoyl-CoA; Coenzyme A; DG(14:1(9Z)/22:4(7Z,10Z,13Z,16Z)/0:0); Dihydroxyacetone phosphate; Docosadienoyl-CoA; Glycerol 3-phosphate; Hydrogen Ion; LPA(14:1(9Z)/0:0); Myristoleoyl-CoA; NAD; NADH; PA(14:1(9Z)/22:4(7Z,10Z,13Z,16Z)); Phosphate; TG(14:1(9Z)/22:4(7Z,10Z,13Z,16Z)/22:2(13Z,16Z)); Water

References:
PMID 18238778, PMID 21873652, PMID 16214399, PMID 8944226, PMID 24549054, PMID 7772607, PMID 14702039, PMID 17974005